Prostaglandin biosynthesis in Homo sapiens
Subsystem of blankName (saracardoso/Metabolic_Models), a genome-scale metabolic model of Homo sapiens. It holds 61 reactions and 39 genes.

reaction | equation | compartment | EC | gene rule | PMID
MAR01305 | arachidonate + 2 O2 => prostaglandin G2 | endoplasmic reticulum | 1.14.99.1 | PTGS2 or PTGS1 | 4521806, 4776443 Closed in the default model.
MAR01307 | 2 H+ + prostaglandin G2 => H2O + prostaglandin H2 | endoplasmic reticulum | 1.14.99.1 | PTGS2 or PTGS1 | 4514999 Closed in the default model.
MAR01308 | prostaglandin H2 => prostaglandin I2 | endoplasmic reticulum | 5.3.99.4 | PTGIS | 15115769 Closed in the default model.
MAR01313 | prostaglandin H2 => thromboxane A2 | endoplasmic reticulum | 5.3.99.5 | TBXAS1 | 7925341, 11465543
MAR01315 | H2O + thromboxane A2 => thromboxane B2 | endoplasmic reticulum | - | - | - Closed in the default model.
MAR01310 | 6-oxo-prostaglandin F1alpha => H2O + prostaglandin I2 | endoplasmic reticulum | - | - | 10534257 Closed in the default model.
MAR01317: NAD Dependent 11-Hydroxythromboxane B2 Dehydrogenase | 11-dehydro-thromboxane B2 + H+ + NADH <=> NAD+ + thromboxane B2 | cytosol | - | - | -
MAR01319 | 6-oxo-prostaglandin E1 + H+ + NADH <=> 6-oxo-prostaglandin F1alpha + NAD+ | cytosol | - | - | -
MAR01318 | 6-oxo-prostaglandin F1alpha => H2O + prostaglandin I2 | cytosol | - | - | - Closed in the default model.
MAR01320 | 6-oxo-prostaglandin F1alpha + 2 H+ + 2 NADH <=> H2O + 2 NAD+ + prostaglandin F1alpha | cytosol | - | - | -
MAR01321 | H2O + prostaglandin A2 => prostaglandin E2 | cytosol | 4.2.1.- | RPP14 or SCARF2 | 10200320, 234423 Closed in the default model.
MAR01324 | H2O + prostaglandin B2 <=> prostaglandin E2 | cytosol | - | - | 11447235
MAR01341 | H2O + prostaglandin-PGE2-glyceryl ester <=> glycerol + H+ + prostaglandin E2 | cytosol | 3.1.-.- | - | 11447235
MAR01342 | H2O + prostaglandin-PGE2-1-glyceryl ester <=> glycerol + H+ + prostaglandin E2 | cytosol | 3.1.-.- | - | 11447235
MAR01343 | H2O + prostaglandin-PGE2-3-glyceryl ester <=> glycerol + H+ + prostaglandin E2 | cytosol | 3.1.-.- | - | 11447235
MAR01322 | prostaglandin A2 => prostaglandin C2 | cytosol | 5.3.-.- | - | 234423 Closed in the default model.
MAR01323 | prostaglandin B2 => prostaglandin C2 | cytosol | 5.3.3.9 | - | 234423 Closed in the default model.
MAR01328 | 15-keto-prostaglandin F2alpha + H+ + NADH <=> NAD+ + prostaglandin F2alpha | cytosol | - | - | -
MAR01325 | NAD+ + prostaglandin F2alpha => H+ + NADH + prostaglandin H2 | cytosol | 1.1.1.188 | AKR1C3 | -
MAR01312 | prostaglandin H2 => prostaglandin E2 | cytosol | 5.3.99.3 | PTGES3 or PTGES2 or PTGES | 10922363 Closed in the default model.
MAR01330 | prostaglandin H2 => prostaglandin D2 | cytosol | 5.3.99.2 | PTGDS or HPGDS | - Closed in the default model.
MAR01329 | H+ + NADPH + prostaglandin D2 <=> NADP+ + prostaglandin F2alpha | cytosol | 1.1.1.188 | AKR1C3 | -
MAR01326 | NADP+ + prostaglandin F2alpha => H+ + NADPH + prostaglandin H2 | cytosol | 1.1.1.188 | AKR1C3 | 12543809, 7948008
MAR01339 | 12(S)-HHT + H+ + malonic-dialdehyde <=> prostaglandin H2 | cytosol | 5.3.99.5 | TBXAS1 | 6812567, 6440597, 11097184, 6440597
MAR01327 | NADP+ + prostaglandin F2alpha => H+ + NADPH + prostaglandin E2 | cytosol | 1.1.1.184, 1.1.1.189 | DHRS4 or CBR1 or CBR3 or AKR1C3 | -
MAR01336 | 15-dehydro-prostaglandin D2 + H+ + NADPH <=> NADP+ + prostaglandin D2 | cytosol | - | - | -
MAR01338 | 15-deoxy-delta-12,14-PGD2 + H2O <=> prostaglandin D2 | cytosol | - | - | -
MAR01383 | 9-deoxy-delta12-PGD2 + H2O <=> 2 H+ + prostaglandin D2 | cytosol | - | - | 9755286
MAR01333 | H2O + prostaglandin J2 <=> prostaglandin D2 | endoplasmic reticulum | - | - | 9755286, 10200320, 10200320, 11786541, 8521498, 8521498, 11786541
MAR01334 | 15-deoxy-PGD2 + H2O => prostaglandin D2 | cytosol | - | - | 8521498, 11786541 Closed in the default model.
MAR01335 | delta-12-prostaglandin J2 + H2O => prostaglandin D2 | endoplasmic reticulum | - | - | 9755286 Closed in the default model.
MAR01337 | 13,14-dihydro-15-keto-PGD2 <=> 15-dehydro-prostaglandin D2 + 2 H+ | cytosol | - | - | -
MAR01344 | 15-oxo-prostaglandin E2-glyceryl ester + H+ + NADPH <=> NADP+ + prostaglandin-PGE2-glyceryl ester | cytosol | 1.1.1.141 | HPGD | -
MAR01345 | H2O + prostaglandin-PGB2-glyceryl ester <=> prostaglandin-PGE2-glyceryl ester | cytosol | - | - | 11447235
MAR01347 | 2-arachidonoylglycerol + H2O => arachidonate + glycerol + H+ | cytosol | 3.5.1.99 | FAAH | 12023533, 11585048 Closed in the default model.
MAR01346 | arachidonate + ethanolamine => anandamide + H2O | cytosol | 3.5.1.99 | FAAH | 11585048, 12023533, 12060782, 11585048
MAR01364 | arachidonate + O2- => 12-peroxy-(5Z,8Z,10E,14Z)-eicosatetraenoate + H+ | cytosol | - | - | 2123555 Closed in the default model.
MAR01365 | 12-peroxy-(5Z,8Z,10E,14Z)-eicosatetraenoate + ascorbate + O2 => 11,15-cyclo-12,14-cycloperoxy-8-hydroperoxy-(5Z,9E)-eicosadienoate + monodehydroascorbate | cytosol | - | - | 2123555
MAR01366 | 11,15-cyclo-12,14-cycloperoxy-8-hydroperoxy-(5Z,9E)-eicosadienoate + 4 H+ <=> 11,15-cyclo-8,12,14-trihydroxy-(5Z,9E)-eicosadienoic acid + H2O | cytosol | - | - | 2123555
MAR01350 | 2-arachidonoylglycerol + O2 => 12-hydroperoxyeicosatetraenoate-glyceryl-ester | cytosol | 1.14.99.1 | PTGS2 or PTGS1 | 12244105
MAR01370 | GSH + prostaglandin A2 <=> S-(PGA2)-glutathione | cytosol | 2.5.1.18 | MGST1 or GSTO2 or GSTP1 or MGST2 or GSTT2 or GSTZ1 or GSTT2B or GSTM1 or GSTM5 or GSTM3 or MGST3 or PTGES or GSTO1 or HPGDS or GSTM4 or GSTA4 or GSTA3 or GSTA5 or GSTK1 or GSTM2 or GSTA1 or GSTA2 | 9755286
MAR01374 | 15-deoxy-delta-12,14-PGJ2 + H2O <=> delta-12-prostaglandin J2 | cytosol | - | - | -
MAR01373 | delta-12-prostaglandin J2 <=> prostaglandin J2 | cytosol | - | - | -
MAR01332 | H2O + prostaglandin J2 => prostaglandin D2 | cytosol | - | - | 9755286, 10200320, 10200320, 11786541, 8521498, 8521498, 11786541 Closed in the default model.
MAR01367 | GSH + prostaglandin J2 <=> S-(PGJ2)-glutathione | cytosol | 1.1.1.188, 2.5.1.18 | MGST1 or GSTO2 or GSTP1 or MGST2 or GSTT2 or GSTZ1 or GSTT2B or GSTM1 or GSTM5 or GSTM3 or MGST3 or PTGES or GSTO1 or HPGDS or GSTM4 or GSTA4 or GSTA3 or GSTA5 or AKR1C3 or GSTK1 or GSTM2 or GSTA1 or GSTA2 | 9755286, 9755286
MAR01375 | 15-deoxy-prostaglandin J2 + H2O <=> prostaglandin J2 | cytosol | - | - | 10200320, 8521498, 11786541
MAR01379 | delta-12-prostaglandin J2 + GSH <=> S-(9-deoxy-delta9,12-PGD2)-glutathione | cytosol | 2.5.1.18 | MGST1 or GSTO2 or GSTP1 or MGST2 or GSTT2 or GSTZ1 or GSTT2B or GSTM1 or GSTM5 or GSTM3 or MGST3 or PTGES or GSTO1 or HPGDS or GSTM4 or GSTA4 or GSTA3 or GSTA5 or GSTK1 or GSTM2 or GSTA1 or GSTA2 | 9755286
MAR01382 | H+ + NADPH + S-(9-deoxy-delta9,12-PGD2)-glutathione <=> NADP+ + S-(11-OH-9-deoxy-delta9,12-PGD2)-glutathione | cytosol | 1.1.1.188 | AKR1C3 | 9755286
MAR01376 | 15-deoxy-prostaglandin J2 + H2O => delta-12-prostaglandin J2 | cytosol | - | - | 11786541, 8521498, 11786541, 8521498 Closed in the default model.
MAR01384 | 9-deoxy-delta12-PGD2 + GSH <=> S-(9-deoxy-delta12-PGD2)-glutathione | cytosol | 2.5.1.18 | MGST1 or GSTO2 or GSTP1 or MGST2 or GSTT2 or GSTZ1 or GSTT2B or GSTM1 or GSTM5 or GSTM3 or MGST3 or PTGES or GSTO1 or HPGDS or GSTM4 or GSTA4 or GSTA3 or GSTA5 or GSTK1 or GSTM2 or GSTA1 or GSTA2 | 9755286
MAR01387 | H+ + NADPH + S-(9-deoxy-delta12-PGD2)-glutathione <=> NADP+ + S-(11-hydroxy-9-deoxy-delta12-PGD2)-glutathione | cytosol | 1.1.1.188 | AKR1C3 | 9755286
MAR01388 | dihomo-gamma-linolenate + O2 => 15-HpETrE | cytosol | 1.13.11.33 | ALOX15 or ALOX15B | - Closed in the default model.
MAR01389 | 15(S)-HETrE + H2O => 15-HpETrE + 2 H+ | cytosol | - | - | 10617998, 1329675 Closed in the default model.
MAR01390 | dihomo-gamma-linolenate + 2 O2 => prostaglandin G1 | cytosol | 1.14.99.1 | PTGS2 or PTGS1 | 9115911, 9732298 Closed in the default model.
MAR01391 | dihomo-gamma-linolenate + 2 O2 => prostaglandin G1 | endoplasmic reticulum | 1.14.99.1 | PTGS2 or PTGS1 | 9115911, 9732298
MAR01393 | 2 H+ + prostaglandin G1 <=> H2O + prostaglandin H1 | endoplasmic reticulum | 1.14.99.1 | PTGS2 or PTGS1 | -
MAR01395 | H2O + prostaglandin A1 => prostaglandin E1 | cytosol | 4.2.1.- | RPP14 or SCARF2 | 234423 Closed in the default model.
MAR01394 | prostaglandin E1 => prostaglandin H1 | cytosol | 5.3.99.3 | PTGES3 or PTGES2 or PTGES | 9732298, 9115911 Closed in the default model.
MAR01398 | GSH + prostaglandin A1 <=> S-(PGA1)-glutathione | cytosol | 2.5.1.18 | MGST1 or GSTO2 or GSTP1 or MGST2 or GSTT2 or GSTZ1 or GSTT2B or GSTM1 or GSTM5 or GSTM3 or MGST3 or PTGES or GSTO1 or HPGDS or GSTM4 or GSTA4 or GSTA3 or GSTA5 or GSTK1 or GSTM2 or GSTA1 or GSTA2 | 9755286
MAR01401 | prostaglandin A1 => prostaglandin C1 | cytosol | 5.3.3.9 | - | 234423 Closed in the default model.
MAR01402 | prostaglandin B1 => prostaglandin C1 | cytosol | 5.3.3.9 | - | 234423 Closed in the default model.